Fatty Acid Biosynthesis (SMP0428382)

Organism: Paraprevotella clara YIT 11840
Category: Metabolite Pathway / Metabolic
Propagated by homology from SMP0000919

Summary
The fatty acid biosynthesis starts from acetyl-CoA reacting either with a holo-[acp] through a 3-oxoacyl-[acp] synthase 3 resulting in an acetyl-[acp] or react with hydrogen carbonate through an ATP driven acetyl-CoA carboxylase resulting in a malonyl-CoA. Malonyl-CoA reacts with a holo-acp] through a malonyl-CoA-ACP transacylase resulting in a malonyl-[acp]. This compound can react with a KASI protein resulting in an acetyl-[acp]. A malonyl-[acp] can also react with an acetyl-[acp] through KASI and KASII or with acetyl-CoA through a beta-ketoacyl-ACP synthase to produce an acetoacetyl-[acp]. An acetoacetyl-[acp] is also known as a 3-oxoacyl-[acp]. A 3-oxoacyl-[acp] is reduced through a NDPH mediated 3-oxoacyl-[acp] reductase resulting in a (3R)-3-hydroxyacyl-[acp] (R3 hydroxydecanoyl-[acp]) which can either join the fatty acid metabolism, be dehydrated by an 3R-hydroxymyristoyl-[acp] dehydratase to produce a trans-2-enoyl-[acp] or be dehydrated by a hydroxydecanoyl-[acp] to produce a trans-delta2 decenoyl-[acp]. Trans-2-enoyl-[acp] is reduced by a NADH driven enoyl-[acp] reductase resulting in a 2,3,4-saturated fatty acyl-[acp]. This product then reacts with malonyl-[acp] through KASI and KASII resulting in a holo-acyl carrier protein and a 3- oxoacyl-[acp]. Trans-delta2 decenoyl-[acp] reacts with a 3-hydroxydecanoyl-[acp] dehydrase producing a cis-delta 3-decenoyl-ACP. This product then reacts with KASI to produce a 3-oxo-cis-delta5-dodecenoyl-[acp], which in turn is reduced by a NADPH driven 3-oxoacyl-[acp] resulting in a 3R-hydroxy cis delta5-dodecenoyl-acp. This product is dehydrated by a (3R)-hydroxymyristoyl-[acp] dehydratase resulting in a trans-delta 3- cis-delta 5-dodecenoyl-[acp] which in turn is reduced by a NADH driven enoyl-[acp] reductase resulting in a cis-delta5-dodecenoyl-acp which becomes a metabolite of fatty acid metabolism